Glycerophospholipid metabolism in Enterococcus saccharolyticus ATCC 43076 (part 2 of 2)
Subsystem of AGORA2 Enterococcus saccharolyticus ATCC 43076, a genome-scale metabolic model of Enterococcus saccharolyticus ATCC 43076, version 2.01. It holds 176 reactions and 46 genes.

88. isotetradecanoyl-1-acylglycerol-3-phosphate O-acyltransferase, EC 2.3.1.51
   1-isotetradecanoyl-sn-glycerol 3-phosphate (12-methyl-tridecanoyl, iso-C14) + fa1coa,Iso-C14:0 CoA Isotetradecanoyl-CoA => CoA + H+ + 1,2-diisotetradecanoyl-sn-glycerol 3-phosphate (12-methyl-tridecanoyl, iso-C14)  (cytosol)
   Genes: I572_RS04570

89. isotetradecanoyl-phosphatidate cytidylyltransferase, EC 2.7.7.41
   CTP + H+ + 1,2-diisotetradecanoyl-sn-glycerol 3-phosphate (12-methyl-tridecanoyl, iso-C14) => CDP-1,2-diisotetradecanoylglycerol (12-methyl-tridecanoyl, iso-C14) + Diphosphate  (cytosol)
   Genes: WP_016175434.1 or I572_RS10000

90. isotetradecanoyl-CDPdiacylglycerolsn-glycerol-3-phosphate 3-phosphatidyltransferase, EC 2.7.8.5
   CDP-1,2-diisotetradecanoylglycerol (12-methyl-tridecanoyl, iso-C14) + Glycerol 3-phosphate => CMP + H+ + Phosphatidylglycerophosphate (12-methyltridecanoyl, iso-C14)  (cytosol)
   Genes: WP_016176086.1 or I572_RS01530

91. isotetradecanoyl-Phosphatidylglycerophosphate phosphohydrolase, EC 3.1.3.27
   H2O + Phosphatidylglycerophosphate (12-methyltridecanoyl, iso-C14) => Phosphatidylglycerol (12-methyltridecanoyl, iso-C14) + phosphate  (cytosol)
   Genes: WP_016175814.1

92. isopentadecanoyl-glycerol-3-phosphate O-acyltransferase, EC 2.3.1.15
   Glycerol 3-phosphate + H+ + fa3coa,Iso-C15:0 CoA Isopentadecanoyl-CoA => 1-isopentadecanoyl-sn-glycerol 3-phosphate (13-methyl-tetradecanoyl, iso-C15) + CoA  (cytosol)
   Genes: WP_016174786.1 or (I572_RS06805 and I572_RS00720)

93. isopentadecanoyl-1-acylglycerol-3-phosphate O-acyltransferase, EC 2.3.1.51
   1-isopentadecanoyl-sn-glycerol 3-phosphate (13-methyl-tetradecanoyl, iso-C15) + fa3coa,Iso-C15:0 CoA Isopentadecanoyl-CoA => CoA + H+ + 1,2-diisopentadecanoyl-sn-glycerol 3-phosphate (13-methyl-tetradecanoyl, iso-C15)  (cytosol)
   Genes: I572_RS04570

94. isopentadecanoyl-phosphatidate cytidylyltransferase, EC 2.7.7.41
   CTP + H+ + 1,2-diisopentadecanoyl-sn-glycerol 3-phosphate (13-methyl-tetradecanoyl, iso-C15) => CDP-1,2-diisopentadecanoylglycerol (13-methyl-tetradecanoyl, iso-C15) + Diphosphate  (cytosol)
   Genes: I572_RS10000 or WP_016175434.1

95. isopentadecanoyl-CDPdiacylglycerolsn-glycerol-3-phosphate 3-phosphatidyltransferase, EC 2.7.8.5
   CDP-1,2-diisopentadecanoylglycerol (13-methyl-tetradecanoyl, iso-C15) + Glycerol 3-phosphate => CMP + H+ + Phosphatidylglycerophosphate (13-methyltetradecanoyl, iso-C15)  (cytosol)
   Genes: I572_RS01530 or WP_016176086.1

96. isopentadecanoyl-Phosphatidylglycerophosphate phosphohydrolase, EC 3.1.3.27
   H2O + Phosphatidylglycerophosphate (13-methyltetradecanoyl, iso-C15) => Phosphatidylglycerol (13-methyltetradecanoyl, iso-C15) + phosphate  (cytosol)
   Genes: WP_016175814.1

97. isohexadecanoyl-glycerol-3-phosphate O-acyltransferase, EC 2.3.1.15
   Glycerol 3-phosphate + H+ + fa6coa,Iso-C16:0 CoA Isohexadecanoyl-CoA => 1-isohexadecanoyl-sn-glycerol 3-phosphate (14-methyl-pentadecanoyl, iso-C16) + CoA  (cytosol)
   Genes: WP_016174786.1 or (I572_RS00720 and I572_RS06805)

98. isohexadecanoyl-1-acylglycerol-3-phosphate O-acyltransferase, EC 2.3.1.51
   1-isohexadecanoyl-sn-glycerol 3-phosphate (14-methyl-pentadecanoyl, iso-C16) + fa6coa,Iso-C16:0 CoA Isohexadecanoyl-CoA => CoA + H+ + 1,2-diisohexadecanoyl-sn-glycerol 3-phosphate (14-methyl-pentadecanoyl, iso-C16)  (cytosol)
   Genes: I572_RS04570

99. isohexadecanoyl-phosphatidate cytidylyltransferase, EC 2.7.7.41
   CTP + H+ + 1,2-diisohexadecanoyl-sn-glycerol 3-phosphate (14-methyl-pentadecanoyl, iso-C16) => CDP-1,2-diisohexadecanoylglycerol (14-methyl-pentadecanoyl, iso-C16) + Diphosphate  (cytosol)
   Genes: WP_016175434.1 or I572_RS10000

100. isohexadecanoyl-CDPdiacylglycerolsn-glycerol-3-phosphate 3-phosphatidyltransferase, EC 2.7.8.5
   CDP-1,2-diisohexadecanoylglycerol (14-methyl-pentadecanoyl, iso-C16) + Glycerol 3-phosphate => CMP + H+ + Phosphatidylglycerophosphate (14-methylpentadecanoyl, iso-C16)  (cytosol)
   Genes: I572_RS01530 or WP_016176086.1

101. isohexadecanoyl-Phosphatidylglycerophosphate phosphohydrolase, EC 3.1.3.27
   H2O + Phosphatidylglycerophosphate (14-methylpentadecanoyl, iso-C16) => Phosphatidylglycerol (14-methylpentadecanoyl, iso-C16) + phosphate  (cytosol)
   Genes: WP_016175814.1

102. isoheptadecanoyl-glycerol-3-phosphate O-acyltransferase, EC 2.3.1.15
   Glycerol 3-phosphate + fa11coa, Iso-C17:0 CoA Isoheptadecanoyl-CoA => 1-isoheptadecanoyl-sn-glycerol 3-phosphate (15-methyl-hexadecanoyl, iso-C17) + CoA  (cytosol)
   Genes: WP_016174786.1 or (I572_RS00720 and I572_RS06805)

103. isoheptadecanoyl-1-acylglycerol-3-phosphate O-acyltransferase, EC 2.3.1.51
   1-isoheptadecanoyl-sn-glycerol 3-phosphate (15-methyl-hexadecanoyl, iso-C17) + fa11coa, Iso-C17:0 CoA Isoheptadecanoyl-CoA => CoA + 1,2-diisoheptadecanoyl-sn-glycerol 3-phosphate (15-methyl-hexadecanoyl, iso-C17)  (cytosol)
   Genes: I572_RS04570

104. isoheptadecanoyl-phosphatidate cytidylyltransferase, EC 2.7.7.41
   CTP + H+ + 1,2-diisoheptadecanoyl-sn-glycerol 3-phosphate (15-methyl-hexadecanoyl, iso-C17) => CDP-1,2-diisoheptadecanoylglycerol (15-methyl-hexadecanoyl, iso-C17) + Diphosphate  (cytosol)
   Genes: I572_RS10000 or WP_016175434.1

105. isoheptadecanoyl-CDPdiacylglycerolsn-glycerol-3-phosphate 3-phosphatidyltransferase, EC 2.7.8.5
   CDP-1,2-diisoheptadecanoylglycerol (15-methyl-hexadecanoyl, iso-C17) + Glycerol 3-phosphate => CMP + H+ + Phosphatidylglycerophosphate (15-methyl-hexadecanoyl, iso-C17)  (cytosol)
   Genes: I572_RS01530 or WP_016176086.1

106. isoheptadecanoyl-Phosphatidylglycerophosphate phosphohydrolase, EC 3.1.3.27
   H2O + Phosphatidylglycerophosphate (15-methyl-hexadecanoyl, iso-C17) => Phosphatidylglycerol (15-methyl-hexadecanoyl, iso-C17) + phosphate  (cytosol)
   Genes: WP_016175814.1

107. isoheptadecanoyl-CDPdiacylglycerol-serine O-phosphatidyltransferase, EC 2.7.8.8
   CDP-1,2-diisoheptadecanoylglycerol (15-methyl-hexadecanoyl, iso-C17) + L-serine => CMP + H+ + Phosphatidylserine (15-methyl-hexadecanoyl, iso-C17)  (cytosol)

108. isoheptadecanoyl-phosphatidylserine decarboxylase, EC 4.1.1.65
   H+ + Phosphatidylserine (15-methyl-hexadecanoyl, iso-C17) => CO2 + Phosphatidylethanolamine (15-methyl-hexadecanoyl, iso-C17)  (cytosol)

109. isoheptadecanoyl-phosphatidic acid phosphatase, EC 3.1.3.4
   H2O + 1,2-diisoheptadecanoyl-sn-glycerol 3-phosphate (15-methyl-hexadecanoyl, iso-C17) => 1,2-Diisoheptadecanoyl-sn-glycerol + phosphate  (cytosol)

110. isoheptadecanoyl-Diacylglycerol kinase, EC 2.7.1.107
   1,2-Diisoheptadecanoyl-sn-glycerol + ATP => ADP + H+ + 1,2-diisoheptadecanoyl-sn-glycerol 3-phosphate (15-methyl-hexadecanoyl, iso-C17)  (cytosol)
   Genes: I572_RS06145 or WP_016174955.1 or WP_016174652.1

111. glycerol-3-phosphate cytidylyltransferase, EC 2.7.7.39
   CTP + Glycerol 3-phosphate + H+ => CDPglycerol + Diphosphate  (cytosol)
   Genes: I572_RS06650 or WP_016174756.1

112. Glycerol-3-Phosphate Dehydrogenase (NAD), EC 1.1.1.94
   Glycerol 3-phosphate + NAD+ <=> Dihydroxyacetone phosphate + H+ + NADH  (cytosol)
   Genes: I572_RS05970 or I572_RS05970

113. Alkaline Phosphatase, EC 3.1.3.1
   Dihydroxyacetone phosphate + H2O => glycerone + phosphate  (cytosol)
   Genes: I572_RS00265 or WP_016176340.1

114. Acyl-CoA:glycerone-phosphate O-acyltransferase
   Acyl coenzyme A + Dihydroxyacetone phosphate <=> 1-acylglycerone 3-phosphate(2-) + CoA + H+  (cytosol)
   Genes: I572_RS06105 or WP_016174645.1

115. glycerol-3-phosphate dehydrogenase (NADP), EC 1.1.1.94
   Glycerol 3-phosphate + NADP+ => Dihydroxyacetone phosphate + H+ + NADPH  (cytosol)
   Genes: I572_RS05970 or I572_RS05970

116. glycerol-3-phosphate dehydrogenase (ubiquinone-8), EC 1.1.99.5
   Glycerol 3-phosphate + Ubiquinone-8 => Dihydroxyacetone phosphate + Ubiquinol-8  (cytosol)
   Genes: WP_016174618.1

117. glycerol 3 phosphate dehydrogenase FAD, EC 1.1.5.3
   FAD + Glycerol 3-phosphate => Dihydroxyacetone phosphate + FADH2  (cytosol)
   Genes: WP_016174618.1

118. glycerol 3 phosphate oxidase, EC 1.1.3.21
   Glycerol 3-phosphate + O2 => Dihydroxyacetone phosphate + Hydrogen peroxide  (cytosol)
   Genes: WP_016174731.1 or I572_RS06530

119. apolipoprotein N acyl transferase, EC 2.3.1.-
   Acetyl-CoA + H2O + 2,3,4,5-Tetrahydrodipicolinate <=> N Acetyl L 2 amino 6 oxopimelate + CoA  (cytosol)
   Genes: 1139996.4.2227.peg

120. 6-carboxyhexanoate-CoA ligase, EC 6.2.1.14
   ATP + CoA + Pimelate => AMP + Pimeloyl-CoA + Diphosphate  (cytosol)

121. CTP:D-fructose-6-phosphate 1-phosphotransferase
   CTP + D-Fructose 6-phosphate <=> CDP + D-Fructose 1,6-bisphosphate + H+  (cytosol)
   Genes: I572_RS03120

122. diacylglycerol kinase (n-C12:0), EC 2.7.1.107
   1,2-Diacyl-sn-glycerol (didodecanoyl, n-C12:0) + ATP => ADP + H+ + 1,2-didodecanoyl-sn-glycerol 3-phosphate  (cytosol)
   Genes: WP_016174652.1 or WP_016174955.1 or I572_RS06145

123. diacylglycerol kinase (n-C14:0), EC 2.7.1.107
   1,2-Diacyl-sn-glycerol (ditetradecanoyl, n-C14:0) + ATP => ADP + H+ + 1,2-ditetradecanoyl-sn-glycerol 3-phosphate  (cytosol)
   Genes: WP_016174955.1 or WP_016174652.1 or I572_RS06145

124. diacylglycerol kinase (n-C14:1), EC 2.7.1.107
   1,2-Diacyl-sn-glycerol (ditetradec-7-enoyl, n-C14:1) + ATP => ADP + H+ + 1,2-ditetradec-7-enoyl-sn-glycerol 3-phosphate  (cytosol)
   Genes: WP_016174955.1 or WP_016174652.1 or I572_RS06145

125. diacylglycerol kinase (n-C16:0), EC 2.7.1.107
   1,2-Diacyl-sn-glycerol (dihexadecanoyl, n-C16:0) + ATP => ADP + H+ + 1,2-dihexadecanoyl-sn-glycerol 3-phosphate  (cytosol)
   Genes: I572_RS06145 or WP_016174652.1 or WP_016174955.1

126. diacylglycerol kinase (n-C16:1), EC 2.7.1.107
   1,2-Diacyl-sn-glycerol (dihexadec-9-enoyl, n-C16:1) + ATP => ADP + H+ + 1,2-dihexadec-9-enoyl-sn-glycerol 3-phosphate  (cytosol)
   Genes: WP_016174652.1 or WP_016174955.1 or I572_RS06145

127. diacylglycerol kinase (n-C18:0), EC 2.7.1.107
   1,2-Diacyl-sn-glycerol (dioctadecanoyl, n-C18:0) + ATP => ADP + H+ + 1,2-dioctadecanoyl-sn-glycerol 3-phosphate  (cytosol)
   Genes: WP_016174652.1 or WP_016174955.1 or I572_RS06145

128. diacylglycerol kinase (n-C18:1), EC 2.7.1.107
   1,2-Diacyl-sn-glycerol (dioctadec-11-enoyl, n-C18:1) + ATP => ADP + H+ + 1,2-dioctadec-11-enoyl-sn-glycerol 3-phosphate  (cytosol)
   Genes: I572_RS06145 or WP_016174652.1 or WP_016174955.1

129. Ethanolamine-Phosphate Cytidylyltransferase, EC 2.7.7.14
   (2-Aminoethyl)phosphonate + CTP + H+ => CMP-2-aminoethylphosphonate + Diphosphate  (cytosol)
   Genes: I572_RS09655

130. Glycerophosphodiester Phosphodiesterase (Glycerophosphocholine), EC 3.1.4.2, 3.1.4.46
   sn-Glycero-3-phosphocholine + H2O => Choline + Glycerol 3-phosphate + H+  (cytosol)
   Genes: I572_RS04795 or I572_RS10705

131. Choline dehydrogenase (NADP)
   Choline + NADP+ <=> betaine aldehyde + H+ + NADPH  (cytosol)
   Genes: I572_RS10485 or I572_RS08835 or I572_RS01210 or I572_RS03040 or I572_RS05200

132. Choline Kinase, EC 2.7.1.32
   ATP + Choline => ADP + choline phosphate(1-) + H+  (cytosol)
   Genes: I572_RS03115 or WP_016174056.1

133. anteisopentadecanoyl-Diacylglycerol kinase, EC 2.7.1.107
   1,2-Dianteisopentadecanoyl-sn-glycerol + ATP => ADP + H+ + 1,2-dianteisopentadecanoyl-sn-glycerol 3-phosphate (12-methyl-tetradecanoyl, anteiso-C15)  (cytosol)
   Genes: WP_016174955.1 or WP_016174652.1 or I572_RS06145

134. isohexadecanoyl-Diacylglycerol kinase, EC 2.7.1.107
   1,2-Diisohexadecanoyl-sn-glycerol + ATP => ADP + H+ + 1,2-diisohexadecanoyl-sn-glycerol 3-phosphate (14-methyl-pentadecanoyl, iso-C16)  (cytosol)
   Genes: WP_016174652.1 or WP_016174955.1 or I572_RS06145

135. isopentadecanoyl-Diacylglycerol kinase, EC 2.7.1.107
   1,2-Diisopentadecanoyl-sn-glycerol + ATP => ADP + H+ + 1,2-diisopentadecanoyl-sn-glycerol 3-phosphate (13-methyl-tetradecanoyl, iso-C15)  (cytosol)
   Genes: I572_RS06145 or WP_016174955.1 or WP_016174652.1

136. isotetradecanoyl-Diacylglycerol kinase, EC 2.7.1.107
   1,2-Diisotetradecanoyl-sn-glycerol + ATP => ADP + H+ + 1,2-diisotetradecanoyl-sn-glycerol 3-phosphate (12-methyl-tridecanoyl, iso-C14)  (cytosol)
   Genes: WP_016174955.1 or WP_016174652.1 or I572_RS06145

137. Lysolecithin 2,3-acylmutase
   2-Acyl-Sn-Glycero-3-Phosphocholine <=> lysophosphatidylcholine  (cytosol)
   Genes: I572_RS09265 or WP_016175286.1

138. Lysophospholipase L1 (2-acylglycerophosphoethanolamine, n-C12:0), EC 3.1.1.5
   1-Acyl-sn-glycero-3-phosphoethanolamine (n-C12:0) + H2O => laurate + sn-Glycero-3-phosphoethanolamine + H+  (cytosol)
   Genes: I572_RS05615

139. Glycerophosphodiester phosphodiesterase (Glycerophosphoethanolamine), EC 3.1.4.46
   sn-Glycero-3-phosphoethanolamine + H2O => Ethanolamine + Glycerol 3-phosphate + H+  (cytosol)
   Genes: I572_RS04795 or I572_RS10705

140. Lysophospholipase L1 (2-acylglycerophosphoethanolamine, n-C14:0), EC 3.1.1.5
   1-Acyl-sn-glycero-3-phosphoethanolamine (n-C14:0) + H2O => sn-Glycero-3-phosphoethanolamine + H+ + tetradecanoate (n-C14:0)  (cytosol)
   Genes: I572_RS05615

141. Lysophospholipase L1 (2-acylglycerophosphoethanolamine, n-C14:1), EC 3.1.1.5
   1-Acyl-sn-glycero-3-phosphoethanolamine (n-C14:1) + H2O => sn-Glycero-3-phosphoethanolamine + H+ + tetradecenoate (n-C14:1)  (cytosol)
   Genes: I572_RS05615

142. Lysophospholipase L1 (2-acylglycerophosphoethanolamine, n-C16:0), EC 3.1.1.5
   1-Acyl-sn-glycero-3-phosphoethanolamine (n-C16:0) + H2O => sn-Glycero-3-phosphoethanolamine + H+ + Hexadecanoate (n-C16:0)  (cytosol)
   Genes: I572_RS05615

143. Lysophospholipase L1 (2-acylglycerophosphoethanolamine, n-C16:1), EC 3.1.1.5
   1-Acyl-sn-glycero-3-phosphoethanolamine (n-C16:1) + H2O => sn-Glycero-3-phosphoethanolamine + H+ + Hexadecenoate (n-C16:1)  (cytosol)
   Genes: I572_RS05615

144. Lysophospholipase L1 (2-acylglycerophosphoethanolamine, n-C18:0), EC 3.1.1.5
   1-Acyl-sn-glycero-3-phosphoethanolamine (n-C18:0) + H2O => sn-Glycero-3-phosphoethanolamine + H+ + octadecanoate (n-C18:0)  (cytosol)
   Genes: I572_RS05615

145. Lysophospholipase L1 (2-acylglycerophosphoethanolamine, n-C18:1), EC 3.1.1.5
   1-Acyl-sn-glycero-3-phosphoethanolamine (n-C18:1) + H2O => sn-Glycero-3-phosphoethanolamine + H+ + octadecenoate (n-C18:1)  (cytosol)
   Genes: I572_RS05615

146. Lysophospholipase L1 (2-acylglycerophosphoglycerol, n-C12:0), EC 3.1.1.5
   1-Acyl-sn-glycero-3-phosphoglycerol (n-C12:0) + H2O => laurate + Glycerophosphoglycerol + H+  (cytosol)
   Genes: I572_RS05615

147. Glycerophosphodiester phosphodiesterase (Glycerophosphoglycerol), EC 3.1.4.46
   Glycerophosphoglycerol + H2O => Glycerol 3-phosphate + Glycerol + H+  (cytosol)
   Genes: I572_RS10705 or I572_RS04795

148. Lysophospholipase L1 (2-acylglycerophosphoglycerol, n-C14:0), EC 3.1.1.5
   1-Acyl-sn-glycero-3-phosphoglycerol (n-C14:0) + H2O => Glycerophosphoglycerol + H+ + tetradecanoate (n-C14:0)  (cytosol)
   Genes: I572_RS05615

149. Lysophospholipase L1 (2-acylglycerophosphoglycerol, n-C14:1), EC 3.1.1.5
   1-Acyl-sn-glycero-3-phosphoglycerol (n-C14:1) + H2O => Glycerophosphoglycerol + H+ + tetradecenoate (n-C14:1)  (cytosol)
   Genes: I572_RS05615

150. Lysophospholipase L1 (2-acylglycerophosphoglycerol, n-C16:0), EC 3.1.1.5
   1-Acyl-sn-glycero-3-phosphoglycerol (n-C16:0) + H2O => Glycerophosphoglycerol + H+ + Hexadecanoate (n-C16:0)  (cytosol)
   Genes: I572_RS05615

151. Lysophospholipase L1 (2-acylglycerophosphoglycerol, n-C16:1), EC 3.1.1.5
   1-Acyl-sn-glycero-3-phosphoglycerol (n-C16:1) + H2O => Glycerophosphoglycerol + H+ + Hexadecenoate (n-C16:1)  (cytosol)
   Genes: I572_RS05615

152. Lysophospholipase L1 (2-acylglycerophosphoglycerol, n-C18:0), EC 3.1.1.5
   1-Acyl-sn-glycero-3-phosphoglycerol (n-C18:0) + H2O => Glycerophosphoglycerol + H+ + octadecanoate (n-C18:0)  (cytosol)
   Genes: I572_RS05615

153. Lysophospholipase L1 (2-acylglycerophosphoglycerol, n-C18:1), EC 3.1.1.5
   1-Acyl-sn-glycero-3-phosphoglycerol (n-C18:1) + H2O => Glycerophosphoglycerol + H+ + octadecenoate (n-C18:1)  (cytosol)
   Genes: I572_RS05615

154. Lysophospholipase L2 (2-acylglycerophosphotidate, n-C12:0), EC 3.1.1.5
   2-dodecanoyl-sn-glycerol 3-phosphate + H2O => laurate + Glycerol 3-phosphate + 2 H+  (cytosol)
   Genes: I572_RS05615

155. Lysophospholipase L2 (2-acylglycerophosphotidate, n-C14:0), EC 3.1.1.5
   2-tetradecanoyl-sn-glycerol 3-phosphate + H2O => Glycerol 3-phosphate + 2 H+ + tetradecanoate (n-C14:0)  (cytosol)
   Genes: I572_RS05615

156. Lysophospholipase L2 (2-acylglycerophosphotidate, n-C14:1), EC 3.1.1.5
   2-tetradec-7-enoyl-sn-glycerol 3-phosphate + H2O => Glycerol 3-phosphate + 2 H+ + tetradecenoate (n-C14:1)  (cytosol)
   Genes: I572_RS05615

157. Lysophospholipase L2 (2-acylglycerophosphotidate, n-C16:0), EC 3.1.1.5
   2-hexadecanoyl-sn-glycerol 3-phosphate + H2O => Glycerol 3-phosphate + 2 H+ + Hexadecanoate (n-C16:0)  (cytosol)
   Genes: I572_RS05615

158. Lysophospholipase L2 (2-acylglycerophosphotidate, n-C16:1), EC 3.1.1.5
   2-hexadec-9-enoyl-sn-glycerol 3-phosphate + H2O => Glycerol 3-phosphate + 2 H+ + Hexadecenoate (n-C16:1)  (cytosol)
   Genes: I572_RS05615

159. Lysophospholipase L2 (2-acylglycerophosphotidate, n-C18:0), EC 3.1.1.5
   2-octadecanoyl-sn-glycerol 3-phosphate + H2O => Glycerol 3-phosphate + 2 H+ + octadecanoate (n-C18:0)  (cytosol)
   Genes: I572_RS05615

160. Lysophospholipase L2 (2-acylglycerophosphotidate, n-C18:1), EC 3.1.1.5
   2-octadec-11-enoyl-sn-glycerol 3-phosphate + H2O => Glycerol 3-phosphate + 2 H+ + octadecenoate (n-C18:1)  (cytosol)
   Genes: I572_RS05615

161. Lysophospholipase L2 (2-acylglycerophosphoethanolamine, n-C12:0), EC 3.1.1.5
   2-Acyl-sn-glycero-3-phosphoethanolamine (n-C12:0) + H2O => laurate + sn-Glycero-3-phosphoethanolamine + H+  (cytosol)
   Genes: I572_RS05615

162. Lysophospholipase L2 (2-acylglycerophosphoethanolamine, n-C14:0), EC 3.1.1.5
   2-Acyl-sn-glycero-3-phosphoethanolamine (n-C14:0) + H2O => sn-Glycero-3-phosphoethanolamine + H+ + tetradecanoate (n-C14:0)  (cytosol)
   Genes: I572_RS05615

163. Lysophospholipase L2 (2-acylglycerophosphoethanolamine, n-C14:1), EC 3.1.1.5
   2-Acyl-sn-glycero-3-phosphoethanolamine (n-C14:1) + H2O => sn-Glycero-3-phosphoethanolamine + H+ + tetradecenoate (n-C14:1)  (cytosol)
   Genes: I572_RS05615

164. Lysophospholipase L2 (2-acylglycerophosphoethanolamine, n-C16:0), EC 3.1.1.5
   2-Acyl-sn-glycero-3-phosphoethanolamine (n-C16:0) + H2O => sn-Glycero-3-phosphoethanolamine + H+ + Hexadecanoate (n-C16:0)  (cytosol)
   Genes: I572_RS05615

165. Lysophospholipase L2 (2-acylglycerophosphoethanolamine, n-C16:1), EC 3.1.1.5
   2-Acyl-sn-glycero-3-phosphoethanolamine (n-C16:1) + H2O => sn-Glycero-3-phosphoethanolamine + H+ + Hexadecenoate (n-C16:1)  (cytosol)
   Genes: I572_RS05615

166. Lysophospholipase L2 (2-acylglycerophosphoethanolamine, n-C18:0), EC 3.1.1.5
   2-Acyl-sn-glycero-3-phosphoethanolamine (n-C18:0) + H2O => sn-Glycero-3-phosphoethanolamine + H+ + octadecanoate (n-C18:0)  (cytosol)
   Genes: I572_RS05615

167. Lysophospholipase L2 (2-acylglycerophosphoethanolamine, n-C18:1), EC 3.1.1.5
   2-Acyl-sn-glycero-3-phosphoethanolamine (n-C18:1) + H2O => sn-Glycero-3-phosphoethanolamine + H+ + octadecenoate (n-C18:1)  (cytosol)
   Genes: I572_RS05615

168. Lysophospholipase L2 (2-acylglycerophosphoglycerol, n-C12:0), EC 3.1.1.5
   2-Acyl-sn-glycero-3-phosphoglycerol (n-C12:0) + H2O => laurate + Glycerophosphoglycerol + H+  (cytosol)
   Genes: I572_RS05615

169. Lysophospholipase L2 (2-acylglycerophosphoglycerol, n-C14:0), EC 3.1.1.5
   2-Acyl-sn-glycero-3-phosphoglycerol (n-C14:0) + H2O => Glycerophosphoglycerol + H+ + tetradecanoate (n-C14:0)  (cytosol)
   Genes: I572_RS05615

170. Lysophospholipase L2 (2-acylglycerophosphoglycerol, n-C14:1), EC 3.1.1.5
   2-Acyl-sn-glycero-3-phosphoglycerol (n-C14:1) + H2O => Glycerophosphoglycerol + H+ + tetradecenoate (n-C14:1)  (cytosol)
   Genes: I572_RS05615

171. Lysophospholipase L2 (2-acylglycerophosphoglycerol, n-C16:0), EC 3.1.1.5
   2-Acyl-sn-glycero-3-phosphoglycerol (n-C16:0) + H2O => Glycerophosphoglycerol + H+ + Hexadecanoate (n-C16:0)  (cytosol)
   Genes: I572_RS05615

172. Lysophospholipase L2 (2-acylglycerophosphoglycerol, n-C16:1), EC 3.1.1.5
   2-Acyl-sn-glycero-3-phosphoglycerol (n-C16:1) + H2O => Glycerophosphoglycerol + H+ + Hexadecenoate (n-C16:1)  (cytosol)
   Genes: I572_RS05615

173. Lysophospholipase L2 (2-acylglycerophosphoglycerol, n-C18:0), EC 3.1.1.5
   2-Acyl-sn-glycero-3-phosphoglycerol (n-C18:0) + H2O => Glycerophosphoglycerol + H+ + octadecanoate (n-C18:0)  (cytosol)
   Genes: I572_RS05615

174. Lysophospholipase L2 (2-acylglycerophosphoglycerol, n-C18:1), EC 3.1.1.5
   2-Acyl-sn-glycero-3-phosphoglycerol (n-C18:1) + H2O => Glycerophosphoglycerol + H+ + octadecenoate (n-C18:1)  (cytosol)
   Genes: I572_RS05615

175. Phosphoethanolamine Cytidyltransferase, EC 2.7.7.14
   CTP + O-phosphonatoethanaminium(1-) + H+ => CDP-ethanolamine(1-) + Diphosphate  (cytosol)
   Genes: I572_RS09655

176. Alkyl Acylglycerol Phosphoethanolamine Transferase
   1-alkyl 2-acylglycerol + CDP-ethanolamine(1-) + H+ => 1-alkyl 2-acylglycerol 3-phosphoethanolamine + CMP + H2O  (cytosol)
   Genes: WP_016175673.1 or I572_RS11290